iECSF_1327 (pascalaldo/bigg_models_data): Tyrosine, Tryptophan, and Phenylalanine Metabolism
Organism: an organism or community that the file does not name
23 reactions and 24 genes.

reaction | equation | compartment | EC | gene rule | PMID
3-deoxy-D-arabino-heptulosonate 7-phosphate synthetase | H2O + Phosphoenolpyruvate + D-Erythrose 4-phosphate => Phosphate + 2-Dehydro-3-deoxy-D-arabino-heptonate 7-phosphate | cytosol | 2.5.1.54 | ECSF_2437 or ECSF_0680 or ECSF_1565 | -
3-dehydroquinate synthase | 2-Dehydro-3-deoxy-D-arabino-heptonate 7-phosphate => Phosphate + 3-Dehydroquinate | cytosol | 4.2.3.4 | ECSF_3210 | -
3-dehydroquinate dehydratase, irreversible | 3-Dehydroquinate => H2O + 3-Dehydroshikimate | cytosol | 4.2.1.10 | ECSF_1553 | -
shikimate dehydrogenase | 3-Dehydroshikimate + NADPH + H+ <=> Shikimate + NADP+ | cytosol | 1.1.1.25, 1.1.1.282 | ECSF_1552 or ECSF_3106 | -
shikimate kinase | Shikimate + ATP => ADP + Shikimate 5-phosphate + H+ | cytosol | 2.7.1.71 | ECSF_3211 or ECSF_0349 | -
3-phosphoshikimate 1-carboxyvinyltransferase | Shikimate 5-phosphate + Phosphoenolpyruvate <=> 5-O-(1-Carboxyvinyl)-3-phosphoshikimate + Phosphate | cytosol | 2.5.1.19 | ECSF_0829 | -
chorismate synthase | 5-O-(1-Carboxyvinyl)-3-phosphoshikimate => chorismate + Phosphate | cytosol | 4.2.3.5 | ECSF_2206 | -
anthranilate synthase | chorismate + L-Glutamine => L-Glutamate + Pyruvate + H+ + Anthranilate | cytosol | 4.1.3.27 | ECSF_1241 and ECSF_1242 | -
acetyl-CoA:anthranilate acetyltransferase | Anthranilate + Acetyl-CoA => N-Acetylanthranilate + CoA | cytosol | - | ECSF_1379 | -
anthranilate phosphoribosyltransferase | Anthranilate + 5-Phospho-alpha-D-ribose 1-diphosphate => Diphosphate + N-(5-Phospho-D-ribosyl)anthranilate | cytosol | 2.4.2.18 | ECSF_1241 | -
phosphoribosylanthranilate isomerase (irreversible) | N-(5-Phospho-D-ribosyl)anthranilate => 1-(2-Carboxyphenylamino)-1-deoxy-D-ribulose 5-phosphate | cytosol | 5.3.1.24 | ECSF_1240 | -
indole-3-glycerol-phosphate synthase | 1-(2-Carboxyphenylamino)-1-deoxy-D-ribulose 5-phosphate + H+ => CO2 + H2O + C'-(3-Indolyl)-glycerol 3-phosphate | cytosol | 4.1.1.48 | ECSF_1240 | -
tryptophan synthase (indoleglycerol phosphate) | L-Serine + C'-(3-Indolyl)-glycerol 3-phosphate => H2O + Glyceraldehyde 3-phosphate + L-Tryptophan | cytosol | 4.2.1.20 | ECSF_1238 and ECSF_1239 | -
Tryptophanase (L-tryptophan) | L-Tryptophan + H2O <=> Indole + Pyruvate + Ammonium | cytosol | 4.1.99.1 | ECSF_3553 | -
tryptophan synthase (indole) | L-Serine + Indole => L-Tryptophan + H2O | cytosol | 4.2.1.122, 4.2.1.20 | ECSF_1238 and ECSF_1239 | -
tryptophan synthase (indoleglycerol phosphate) | C'-(3-Indolyl)-glycerol 3-phosphate => Glyceraldehyde 3-phosphate + Indole | cytosol | 4.1.2.8, 4.2.1.20 | ECSF_1238 and ECSF_1239 | -
phenylalanine transaminase | 2-Oxoglutarate + L-Phenylalanine <=> L-Glutamate + Phenylpyruvate | cytosol | 2.6.1.1, 2.6.1.5, 2.6.1.57 | ECSF_3915 or ECSF_0849 or ECSF_3611 | -
tyrosine transaminase | L-Tyrosine + 2-Oxoglutarate <=> L-Glutamate + 3-(4-Hydroxyphenyl)pyruvate | cytosol | 2.6.1.1, 2.6.1.5, 2.6.1.57 | ECSF_3915 or ECSF_0849 | -
chorismate mutase | chorismate => Prephenate | cytosol | 5.4.99.5 | ECSF_2435 or ECSF_2436 | -
prephenate dehydrogenase | Prephenate + NAD+ => 3-(4-Hydroxyphenyl)pyruvate + CO2 + NADH | cytosol | 1.3.1.12 | ECSF_2436 | -
prephenate dehydratase | H+ + Prephenate => CO2 + H2O + Phenylpyruvate | cytosol | 4.2.1.51, 4.2.1.91 | ECSF_2435 | -
Quinate dehydrogenase | Quinate + NAD+ <=> NADH + 3-Dehydroquinate + 2 H+ | cytosol | 1.1.1.24, 1.1.1.282 | ECSF_1552 | -
phospho-L-tyrosine phosphatase (periplasmic) | H2O + Phosphotyrosine => L-Tyrosine + Phosphate | periplasm | - | ECSF_3925 | -